One subsystem of SRR9206077.asm1 (Gibbons-Lab/2021_microbiome_course_data), a genome-scale metabolic model of an organism or community that the file does not name: 7 reactions and 3 genes.
The model file names no subsystems; reactions are grouped by the subsystem or pathway that their identifiers have in BiGG, VMH, KEGG or MetaCyc, so a group may be only a fragment of its pathway.

1. 3  nucleotidase  3  AMP, EC 3.1.3.6
   3 AMP + H2O <-> Adenosine + Phosphate  (cytosol)
   Genes: k141_56_148

2. 3  nucleotidase  3  UMP, EC 3.1.3.6
   3 UMP + H2O <-> Phosphate + Uridine  (cytosol)
   Genes: k141_56_148

3. 3  nucleotidase  3  cMP, EC 3.1.3.6
   3 CMP + H2O <-> Cytidine + Phosphate  (cytosol)
   Genes: k141_56_148

4. 3  nucleotidase  guanosine 3  phosphate, EC 3.1.3.6
   Guanosine 3 phosphate + H2O <-> Guanosine + Phosphate  (cytosol)
   Genes: k141_56_148

5. Deoxycytidine kinase, EC 2.7.1.145, 2.7.1.213, 2.7.1.74
   ATP + Deoxycytidine -> ADP + DCMP + H+  (cytosol)
   Genes: k141_101_91

6. Phosphoribosylformylglycinamidine synthase, EC 6.3.5.3
   ATP + N2-Formyl-N1-(5-phospho-D-ribosyl)glycinamide + L-Glutamine + H2O -> ADP + 2-(Formamido)-N1-(5-phospho-D-ribosyl)acetamidine + L-Glutamate + 2 H+ + Phosphate  (cytosol)
   Genes: k141_145_13

7. Uricase, EC 1.7.3.3
   2 H2O + O2 + Urate -> Allantoin + CO2 + Hydrogen peroxide  (cytosol)

Genes: k141_56_148, k141_101_91, k141_145_13

Subsystem: Nucleotides and nucleic acids